One subsystem of Listeria_monocytogenes_serotype_7_SLCC_2482 (opencobra/cobratoolbox), a genome-scale metabolic model of Listeria monocytogenes serotype 7: 4 reactions and 5 genes.

- H2O + NAD+ + D-Erythrose 4-phosphate ⇌ 2 H+ + NADH + 4-Phospho-D-erythronate in the cytosol. Erythrose 4-phosphate dehydrogenase (EC 1.2.1.72), encoded by 863767.5.peg.2469.
- L-glutamine + Glyceraldehyde 3-phosphate + D-ribulose 5-phosphate(2-) → 3 H2O + H+ + phosphate + L-glutamate(1-) + Pyridoxal 5'-phosphate in the cytosol. Pyridoxine biosynthesis glutamine amidotransferase, encoded by 863767.5.peg.2165 or 863767.5.peg.2166.
- L-glutamate(1-) + 2-Oxo-3-hydroxy-4-phosphobutanoate ⇌ O-Phospho-4-hydroxy-L-threonine + 2-Oxoglutarate in the cytosol. O-Phospho-4-hydroxy-L-threonine:2-oxoglutarate aminotransferase (EC 2.6.1.52), encoded by 863767.5.peg.2852.
- H2O + O-Phospho-4-hydroxy-L-threonine → 4-Hydroxy-L-threonine + phosphate in the cytosol. 4-Hydroxy-L-threonine synthase (EC 4.2.3, 4.2.3.1), encoded by 863767.5.peg.2557.

Genes: 863767.5.peg.2557, 863767.5.peg.2469, 863767.5.peg.2852, 863767.5.peg.2165, 863767.5.peg.2166

Subsystem: Vitamin B6 metabolism